One subsystem of EMBL GEMs Atopobium rimae ATCC 49626, a genome-scale metabolic model of Atopobium rimae ATCC 49626: 4 reactions.
The model file names no subsystems; reactions are grouped by the subsystem or pathway that their identifiers have in BiGG, VMH, KEGG or MetaCyc, so a group may be only a fragment of its pathway.

1. FAO10
   ATP + 9 CoA + 7 FAD + 8 H2O + 8 NAD+ + Octadecenoate (n-C18:1) -> 9 Acetyl-CoA + AMP + 7 FADH2 + 8 H+ + 8 NADH + Diphosphate  (cytosol)

2. FAO11
   ATP + 8 CoA + 6 FAD + 7 H2O + Hexadecenoate (n-C16:1) + 7 NAD+ -> 8 Acetyl-CoA + AMP + 6 FADH2 + 7 H+ + 7 NADH + Diphosphate  (cytosol)

3. Fatty acid synthase  n C120, EC 2.3.1.85
   Decanoate (n-C10:0) + 3 H+ + Malonyl-CoA + 2 NADPH -> CO2 + CoA + Dodecanoate (n-C12:0) + H2O + 2 NADP+  (cytosol)

4. Fatty acid synthase  n C160, EC 2.3.1.85
   3 H+ + Malonyl-CoA + 2 NADPH + Tetradecanoate (n-C14:0) -> CO2 + CoA + H2O + Hexadecanoate (n-C16:0) + 2 NADP+  (cytosol)

Subsystem: Fatty Acid Metabolism